One subsystem of 2702.329 (emmamglass/bacterialvaginosis_interactions), a genome-scale metabolic model of Gardnerella vaginalis: 6 reactions and 11 genes.
The model file names no subsystems; reactions are grouped by the subsystem or pathway that their identifiers have in BiGG, VMH, KEGG or MetaCyc, so a group may be only a fragment of its pathway.
Identifiers like gvh:HMPREF9231_0053 are KEGG genes, often of other species, which seem to stand in for this genome's matching genes.

1. Hexokinase, EC 2.7.1.1, 2.7.1.2
   D-Glucose + ATP <=> D-glucose-6-phosphate + ADP + H+  (cytosol)
   Genes: gvh:HMPREF9231_0053 or pmo:Pmob_0855 or tto:Thethe_01622 or art:Arth_0580 or cth:Cthe_0390 or gvg:HMPREF0421_20897

2. Dttp:Alpha-D-Glucose-1-Phosphate Thymidylyltransferase, EC 2.7.7.24
   TTP + Glucose-1-phosphate <=> dTDPglucose + PPi  (cytosol)
   Genes: gvg:HMPREF0421_20399

3. Dtdp-Glucose 4,6-Dehydratase, EC 4.2.1.46
   dTDPglucose => dTDP-4-oxo-6-deoxy-D-glucose + H2O  (cytosol)
   Genes: gvh:HMPREF9231_1155

4. dTDP-4-dehydro-6-deoxy-D-glucose 3,5-epimerase, EC 5.1.3.13
   dTDP-4-oxo-6-deoxy-D-glucose <=> dTDP-4-oxo-L-rhamnose  (cytosol)
   Genes: mhos:CXR34_13810

5. 1D-myo-inositol-3-phosphate lyase (isomerizing), EC 5.5.1.4
   6-O-phosphonato-alpha-D-glucopyranose => Inositol 3-phosphate  (cytosol)
   Genes: gvh:HMPREF9231_1287

6. Myo-Inositol-1(Or 4)-Monophosphatase, EC 3.1.3.25
   Inositol 3-phosphate + H2O => Phosphate + L-Inositol  (cytosol)
   Genes: gvg:HMPREF0421_20796

Genes: gvh:HMPREF9231_0053, pmo:Pmob_0855, tto:Thethe_01622, art:Arth_0580, cth:Cthe_0390, gvg:HMPREF0421_20897, gvg:HMPREF0421_20399, gvg:HMPREF0421_20796, gvh:HMPREF9231_1155, mhos:CXR34_13810, gvh:HMPREF9231_1287

Subsystem: Streptomycin biosynthesis